Plasmodium falciparum 3D7_GCF_000002765.6.seed (wupeng1998/PEAR): genome-scale metabolic model of Plasmodium falciparum 3D7
File Plasmodium falciparum 3D7_GCF_000002765.6.seed.xml in the GitHub repository wupeng1998/PEAR.
kbase_compartment_data_c0: {'pH': 7, 'potential': 0, 'compartmentIndex': '0'}
kbase_compartment_data_e0: {'pH': 7, 'potential': 0, 'compartmentIndex': '0'}

The model has 656 reactions, 683 metabolites and 210 genes. Metabolites by compartment: cytosol 660, extracellular 23.
The model file names no subsystems; reactions are grouped by the subsystem or pathway that their identifiers have in BiGG, VMH, KEGG or MetaCyc, so a group may be only a fragment of its pathway.

Subsystems (reactions, genes):
- Reactions with no subsystem: 141, 88
- Purine metabolism: 48, 15
- Fatty acid biosynthesis: 31, 14
- Transport: 29, 8
- Pyrimidine metabolism: 28, 10
- Exchange and demand reactions: 25, 0
- Porphyrin and chlorophyll metabolism: 20, 7
- Lipopolysaccharide biosynthesis: 18, 2
- Glycolysis / Gluconeogenesis: 15, 15
- Phenylalanine, tyrosine and tryptophan biosynthesis: 14, 1
- Arginine and proline metabolism: 13, 3
- Folate biosynthesis: 12, 4
- Citrate cycle (TCA cycle): 11, 12
- Glycine, serine and threonine metabolism: 11, 3
- Nicotinate and nicotinamide metabolism: 11, 4
- Terpenoid backbone biosynthesis: 11, 4
- Pantothenate and CoA biosynthesis: 11, 0
- Thiamine metabolism: 10, 5
- Alanine, aspartate and glutamate metabolism: 10, 9
- Cysteine and methionine metabolism: 10, 3
- biotin biosynthesis I: 9, 4
- Histidine metabolism: 9, 0
- Valine, leucine and isoleucine degradation: 8, 1
- Pentose phosphate pathway: 8, 7
- Ubiquinone and other terpenoid-quinone biosynthesis: 8, 1
- superpathway of chorismate metabolism: 7, 2
- Valine, leucine and isoleucine biosynthesis: 6, 0
- Riboflavin metabolism: 6, 0
- Pyruvate metabolism: 5, 6
- One carbon pool by folate: 5, 1
- Sulfur metabolism: 5, 1
- Lysine biosynthesis: 5, 0
- Amino sugar and nucleotide sugar metabolism: 5, 0
- Streptomycin biosynthesis: 4, 1
- Methane metabolism: 4, 1
- Peptidoglycan biosynthesis: 4, 1
- Glutathione metabolism: 4, 10
- Vitamin B6 metabolism: 4, 4
- Glyoxylate and dicarboxylate metabolism: 4, 0
- Biotin metabolism: 4, 0
- Carbon fixation in photosynthetic organisms: 3, 2
- 6-hydroxymethyl-dihydropterin diphosphate biosynthesis II (Methanocaldococcus): 3, 0
- ubiquinol-8 biosynthesis (eukaryotic): 3, 0
- Fructose and mannose metabolism: 2, 2
- Glycerophospholipid metabolism: 2, 1
- Lipoic acid metabolism: 2, 1
- long-chain fatty acid activation: 2, 8
- Lipid A-core biosynthesis (E. coli K-12): 2, 0
- D-Alanine metabolism: 2, 0
- UDP-N-acetylmuramoyl-pentapeptide biosynthesis III (meso-diaminopimelate containing): 2, 0
- dissimilatory sulfate reduction II (to thiosulfate): 2, 0
- Phosphonate and phosphinate metabolism: 1, 1
- superoxide radicals degradation: 1, 1
- TCA cycle VII (acetate-producers): 1, 1
- Aminoacyl-tRNA biosynthesis: 1, 1
- heterolactic fermentation: 1, 1
- ATP biosynthesis: 1, 3
- Propanoate metabolism: 1, 1
- Butanoate metabolism: 1, 8
- aerobic respiration I (cytochrome c): 1, 2
- Glycerolipid metabolism: 1, 1
- Aminobenzoate degradation: 1, 1
- superpathway of histidine, purine, and pyrimidine biosynthesis: 1, 1
- 9-decynoate biosynthesis: 1, 1
- pentose phosphate pathway (oxidative branch) I: 1, 1
- thiamine diphosphate biosynthesis I (E. coli): 1, 1
- pyruvate fermentation to acetate and lactate I: 1, 4
- methylerythritol phosphate pathway I: 1, 1
- lipoate biosynthesis and incorporation III (Bacillus): 1, 1
- Nitrogen metabolism: 1, 0
- Lysine degradation: 1, 0
- Tryptophan metabolism: 1, 0
- L-lysine degradation VII: 1, 0
- superpathway of (Kdo)2-lipid A biosynthesis: 1, 0
- Toluene degradation: 1, 0
- L-lysine biosynthesis I: 1, 0
- 1,3-propanediol biosynthesis (engineered): 1, 0
- rubber biosynthesis: 1, 0
- Starch and sucrose metabolism: 1, 0
- beta-Alanine metabolism: 1, 0
- Tropane, piperidine and pyridine alkaloid biosynthesis: 1, 0
- trehalose biosynthesis I: 1, 0
- superpathway of purine nucleotides de novo biosynthesis II: 1, 0
- Phenylalanine metabolism: 1, 0
- biotin biosynthesis II: 1, 0
- superpathway of pentose and pentitol degradation: 1, 0
- mixed acid fermentation: 1, 0
- sulfur oxidation II (Fe+3-dependent): 1, 0
- sulfide oxidation III (persulfide dioxygenase): 1, 0

Biomass reaction GramNegativeBiomass: 0.031 DNA + 0.563 Protein + 0.21 mRNA + 0.00280458 CoA + 0.00280458 ACP + 0.00280458 NAD + 0.00280458 NADP + 0.00280458 K+ + 0.00280458 Mg + 0.00280458 fe3 + 0.00280458 Ca2+ + 0.00280458 Cl- + 0.00280458 Co2+ + 0.00280458 Cu2+ + 0.00280458 FAD + 0.00280458 Fe2+ + 0.00280458 Mn2+ + 0.00280458 Sulfate + 0.00280458 Zn2+ + 0.00280458 Pyridoxal phosphate + 0.00280458 Riboflavin + 0.00280458 S-Adenosyl-L-methionine + 0.00280458 10-Formyltetrahydrofolate + 0.00280458 Tetrahydrofolate + 0.00280458 5-Methyltetrahydrofolate + 0.00280458 GSH + 0.00280458 Heme + 0.00280458 Siroheme + 0.00280458 Spermidine + 0.00280458 Putrescine + 0.00280458 TPP + 0.00280458 Ubiquinone-8 + 0.00280458 2-Demethylmenaquinone 8 + 0.00280458 Menaquinone 8 + 0.00280458 Calomide + 0.00280458 BIOT + 0.00280458 UDP-N-acetylglucosamine + 0.00280458 FMN + 0.0311018 Stearoylcardiolipin (B. subtilis) + 0.0311018 Phosphatidylglycerol dioctadecanoyl + 0.0311018 phosphatidylethanolamine dioctadecanoyl + 0.0250024 core oligosaccharide lipid A + 0.0250024 Bactoprenyl diphosphate + 0.0250024 Peptidoglycan polymer (n subunits) + 40 ATP + 40 H2O => 0.00280458 apo-ACP + 39.9972 Phosphate + 0.00280458 Dimethylbenzimidazole + 0.00280458 Cobinamide + 0.0250024 Peptidoglycan polymer (n-1 subunits) + 40 ADP + 40 H+ + Biomass